wax esters biosynthesis II in an organism or community that the file does not name
Subsystem of EL (cumbof/muODE), a genome-scale metabolic model of an organism or community that the file does not name. It holds 33 reactions and 4 genes.

reaction | equation | compartment | EC | gene rule | PMID
Butanoate:CoA ligase (AMP-forming) | ATP + CoA + Butyrate → H+ + AMP + PPi + Butyryl-CoA | cytosol | 6.2.1.2, 6.2.1.3 | CP001726_1_1704 or CP001726_1_1815 or CP001726_1_1828 or CP001726_1_2874 | -
Palmitate:CoA ligase (AMP-forming) | ATP + CoA + Palmitate → H+ + AMP + PPi + Palmitoyl-CoA | cytosol | 6.2.1.2, 6.2.1.3 | CP001726_1_1704 or CP001726_1_1815 or CP001726_1_1828 or CP001726_1_2874 | -
FACOAL140(ISO) | ATP + CoA + fa1 → AMP + PPi + fa1coa | cytosol | 6.2.1.2, 6.2.1.3 | CP001726_1_1704 or CP001726_1_1815 or CP001726_1_1828 or CP001726_1_2874 | -
FACOAL150(anteiso) | ATP + CoA + fa4 → AMP + PPi + fa4coa | cytosol | 6.2.1.2, 6.2.1.3 | CP001726_1_1704 or CP001726_1_1815 or CP001726_1_1828 or CP001726_1_2874 | -
FACOAL150(ISO) | ATP + CoA + fa3 → AMP + PPi + fa3coa | cytosol | 6.2.1.2, 6.2.1.3 | CP001726_1_1704 or CP001726_1_1815 or CP001726_1_1828 or CP001726_1_2874 | -
FACOAL160(ISO) | ATP + CoA + fa6 → AMP + PPi + fa6coa | cytosol | 6.2.1.2, 6.2.1.3 | CP001726_1_1704 or CP001726_1_1815 or CP001726_1_1828 or CP001726_1_2874 | -
FACOAL170(anteiso) | ATP + CoA + fa12 → AMP + PPi + fa12coa | cytosol | 6.2.1.2, 6.2.1.3 | CP001726_1_1704 or CP001726_1_1815 or CP001726_1_1828 or CP001726_1_2874 | -
FACOAL170(ISO) | ATP + CoA + fa11 → AMP + PPi + fa11coa | cytosol | 6.2.1.2, 6.2.1.3 | CP001726_1_1704 or CP001726_1_1815 or CP001726_1_1828 or CP001726_1_2874 | -
acyl-coenzyme A ligase | ATP + CoA + Myristic acid → H+ + AMP + PPi + Myristoyl-CoA | cytosol | 6.2.1.2, 6.2.1.3 | CP001726_1_1704 or CP001726_1_1815 or CP001726_1_1828 or CP001726_1_2874 | -
fatty-acid-CoA ligase (decanoate transport via vectoral Co-A coupling) | ATP [cytosol] + CoA [cytosol] + H+ [extracellular space] + Decanoate [extracellular space] → 2 H+ [cytosol] + AMP [cytosol] + PPi [cytosol] + Decanoyl-CoA [cytosol] | several | 6.2.1.2, 6.2.1.3 | CP001726_1_1704 or CP001726_1_1815 or CP001726_1_1828 or CP001726_1_2874 | -
fatty-acid-CoA ligase (dodecanoate transport via vectoral Co-A coupling) | ATP [cytosol] + CoA [cytosol] + H+ [extracellular space] + ddca [extracellular space] → 2 H+ [cytosol] + AMP [cytosol] + PPi [cytosol] + Lauroyl-CoA [cytosol] | several | 6.2.1.2, 6.2.1.3 | CP001726_1_1704 or CP001726_1_1815 or CP001726_1_1828 or CP001726_1_2874 | -
fatty-acid-CoA ligase (tetradecanoate transport via vectoral Co-A coupling) | ATP [cytosol] + CoA [cytosol] + H+ [extracellular space] + Myristic acid [extracellular space] → 2 H+ [cytosol] + AMP [cytosol] + PPi [cytosol] + Myristoyl-CoA [cytosol] | several | 6.2.1.2, 6.2.1.3 | CP001726_1_1704 or CP001726_1_1815 or CP001726_1_1828 or CP001726_1_2874 | -
fatty-acid-CoA ligase (tetradecenoate transport via vectoral Co-A coupling) | ATP [cytosol] + CoA [cytosol] + H+ [extracellular space] + tetradecenoate [extracellular space] → H+ [cytosol] + AMP [cytosol] + PPi [cytosol] + Tetradecenoyl-CoA [cytosol] | several | 6.2.1.2, 6.2.1.3 | CP001726_1_1704 or CP001726_1_1815 or CP001726_1_1828 or CP001726_1_2874 | -
fatty-acid-CoA ligase (hexadecanoate transport via vectoral Co-A coupling) | ATP [cytosol] + CoA [cytosol] + H+ [extracellular space] + Palmitate [extracellular space] → 2 H+ [cytosol] + AMP [cytosol] + PPi [cytosol] + Palmitoyl-CoA [cytosol] | several | 6.2.1.2, 6.2.1.3 | CP001726_1_1704 or CP001726_1_1815 or CP001726_1_1828 or CP001726_1_2874 | -
fatty-acid-CoA ligase (hexadecenoate transport via vectoral Co-A coupling) | ATP [cytosol] + CoA [cytosol] + H+ [extracellular space] + hexadecenoate [extracellular space] → H+ [cytosol] + AMP [cytosol] + PPi [cytosol] + Hexadecenoyl-CoA [cytosol] | several | 6.2.1.2, 6.2.1.3 | CP001726_1_1704 or CP001726_1_1815 or CP001726_1_1828 or CP001726_1_2874 | -
fatty-acid-CoA ligase (octadecanoate transport via vectoral Co-A coupling) | ATP [cytosol] + CoA [cytosol] + H+ [extracellular space] + ocdca [extracellular space] → 2 H+ [cytosol] + AMP [cytosol] + PPi [cytosol] + strcoa [cytosol] | several | 6.2.1.2, 6.2.1.3 | CP001726_1_1704 or CP001726_1_1815 or CP001726_1_1828 or CP001726_1_2874 | -
fatty-acid-CoA ligase (octadecenoate transport via vectoral Co-A coupling) | ATP [cytosol] + CoA [cytosol] + H+ [extracellular space] + octadecenoate [extracellular space] → H+ [cytosol] + AMP [cytosol] + PPi [cytosol] + Octadecenoyl-CoA [cytosol] | several | 6.2.1.2, 6.2.1.3 | CP001726_1_1704 or CP001726_1_1815 or CP001726_1_1828 or CP001726_1_2874 | -
fatty-acid-CoA ligase (hexanoate transport via vectoral Co-A coupling) | ATP [cytosol] + CoA [cytosol] + H+ [extracellular space] + Hexanoate [extracellular space] → 2 H+ [cytosol] + AMP [cytosol] + PPi [cytosol] + Hexanoyl-CoA [cytosol] | several | 6.2.1.2, 6.2.1.3 | CP001726_1_1704 or CP001726_1_1815 or CP001726_1_1828 or CP001726_1_2874 | -
fatty-acid-CoA ligase (octanoate transport via vectoral Co-A coupling) | ATP [cytosol] + CoA [cytosol] + H+ [extracellular space] + octanoate [extracellular space] → 2 H+ [cytosol] + AMP [cytosol] + PPi [cytosol] + Octanoyl-CoA [cytosol] | several | 6.2.1.2, 6.2.1.3 | CP001726_1_1704 or CP001726_1_1815 or CP001726_1_1828 or CP001726_1_2874 | -
octanoyl-CoA ligase | ATP + CoA + octanoate → H+ + AMP + PPi + Octanoyl-CoA | cytosol | 6.2.1.2, 6.2.1.3 | CP001726_1_1704 or CP001726_1_1815 or CP001726_1_1828 or CP001726_1_2874 | -
fatty-acid--CoA ligase (octadecynoate) | ATP + CoA + octadecynoate → AMP + PPi + Octadecynoyl-CoA | cytosol | 6.2.1.2, 6.2.1.3 | CP001726_1_1704 or CP001726_1_1815 or CP001726_1_1828 or CP001726_1_2874 | -
acyl-coenzyme A ligase | ATP + CoA + ocdca → H+ + AMP + PPi + strcoa | cytosol | 6.2.1.2, 6.2.1.3 | CP001726_1_1704 or CP001726_1_1815 or CP001726_1_1828 or CP001726_1_2874 | -
acyl-coenzyme A ligase | ATP + CoA + ddca → H+ + AMP + PPi + Lauroyl-CoA | cytosol | 6.2.1.2, 6.2.1.3 | CP001726_1_1704 or CP001726_1_1815 or CP001726_1_1828 or CP001726_1_2874 | -
fatty-acid--CoA ligase (decanoate), peroxisomal | ATP + CoA + Decanoate → H+ + AMP + PPi + Decanoyl-CoA | cytosol | 6.2.1.2, 6.2.1.3 | CP001726_1_1704 or CP001726_1_1815 or CP001726_1_1828 or CP001726_1_2874 | -
fatty-acid--CoA ligase (Iso-C16:1) | ATP + CoA + Fatty acid (Iso-C16:1) ⇌ H+ + AMP + PPi + Iso-C16:1 CoA | cytosol | 6.2.1.2, 6.2.1.3 | CP001726_1_1704 or CP001726_1_1815 or CP001726_1_1828 or CP001726_1_2874 | -
fatty-acid--CoA ligase (anteiso-C17:1) | ATP + CoA + Fatty acid (Anteiso-C17:1) ⇌ H+ + AMP + PPi + Anteiso-C17:1 CoA | cytosol | 6.2.1.2, 6.2.1.3 | CP001726_1_1704 or CP001726_1_1815 or CP001726_1_1828 or CP001726_1_2874 | -
fatty-acid--CoA ligase (Iso-C17:1) | ATP + CoA + Fatty acid (Iso-C17:1) ⇌ H+ + AMP + PPi + Iso-C17:1 CoA | cytosol | 6.2.1.2, 6.2.1.3 | CP001726_1_1704 or CP001726_1_1815 or CP001726_1_1828 or CP001726_1_2874 | -
fatty-acid--CoA ligase (Iso-C14:0) | ATP + CoA + fa1 → AMP + PPi + Iso-C14:0 CoA | cytosol | 6.2.1.2, 6.2.1.3 | CP001726_1_1704 or CP001726_1_1815 or CP001726_1_1828 or CP001726_1_2874 | -
fatty-acid--CoA ligase (anteiso-C15:0) | ATP + CoA + fa4 → AMP + PPi + Anteiso-C15:0 CoA | cytosol | 6.2.1.2, 6.2.1.3 | CP001726_1_1704 or CP001726_1_1815 or CP001726_1_1828 or CP001726_1_2874 | -
fatty-acid--CoA ligase (Iso-C15:0) | ATP + CoA + fa3 → AMP + PPi + Iso-C15:0 CoA | cytosol | 6.2.1.2, 6.2.1.3 | CP001726_1_1704 or CP001726_1_1815 or CP001726_1_1828 or CP001726_1_2874 | -
fatty-acid--CoA ligase (Iso-C16:0) | ATP + CoA + fa6 → AMP + PPi + Iso-C16:0 CoA | cytosol | 6.2.1.2, 6.2.1.3 | CP001726_1_1704 or CP001726_1_1815 or CP001726_1_1828 or CP001726_1_2874 | -
fatty-acid--CoA ligase (Iso-C17:0) | ATP + CoA + fa11 → AMP + PPi + Iso-C17:0 CoA | cytosol | 6.2.1.2, 6.2.1.3 | CP001726_1_1704 or CP001726_1_1815 or CP001726_1_1828 or CP001726_1_2874 | -
acyl coa transferase (c18:1(c9)) | ATP + CoA + Oleate → H+ + AMP + PPi + cis-octadec-9-enoyl-coa | cytosol | 6.2.1.2, 6.2.1.3 | CP001726_1_1704 or CP001726_1_1815 or CP001726_1_1828 or CP001726_1_2874 | -

Genes: CP001726_1_1704, CP001726_1_1815, CP001726_1_1828, CP001726_1_2874